Nitrogen metabolism in Arthrobacter luteolus
Subsystem of 98672.5 (emmamglass/ProbioticsAndWomensHealth), a genome-scale metabolic model of Arthrobacter luteolus. It holds 5 reactions and 11 genes.
The model file names no subsystems; reactions are grouped by the subsystem or pathway that their identifiers have in BiGG, VMH, KEGG or MetaCyc, so a group may be only a fragment of its pathway.
Identifiers like cdb:CDBH8_1365 are KEGG genes, often of other species, which seem to stand in for this genome's matching genes.

1. ethylnitronate:oxygen 2-oxidoreductase (nitrite-forming) (rxn14250_c), EC 1.13.12.16
   Ethylnitronate + FMNH2 + O2 + H+ <-> H2O + FMN + Acetaldehyde + Nitrite  (cytosol)
   Genes: cdb:CDBH8_1365 or rpy:Y013_23910

2. ammonium-hydroxide:NADP+ oxidoreductase (rxn14028_c), EC 1.7.1.4
   3 NADH + 4 H+ + Nitrite -> NH4OH + H2O + 3 NAD  (cytosol)
   Genes: psu:Psesu_0372

3. reduced ferredoxin:dinitrogen oxidoreductase (ATP-hydrolysing) (rxn06874_c), EC 1.18.6.1
   N2 + 8 Reducedferredoxin + 16 H2O + 16 ATP <-> 8 Oxidizedferredoxin + 16 ADP + 16 Phosphate + 2 NH3 + 6 H+ + H2  (cytosol)
   Genes: rca:Rcas_4043 or geo:Geob_2455

4. Cyanate Lyase (rxn33526_c), EC 4.2.1.104
   Cyanate + H+ + H2CO3 <-> CO2 + Carbamate  (cytosol)
   Genes: psey:GU243_00475 or myl:C3E77_13345

5. ATP:carbamate phosphotransferase (rxn01016_c), EC 2.7.2.2
   Carbamate + ATP <-> ADP + Carbamoylphosphate  (cytosol)
   Genes: haxi:HAALTHF_04080n or acry:AC20117_19110 or fsy:FsymDg_3316 or acry:AC20117_19105

Genes: haxi:HAALTHF_04080n, acry:AC20117_19110, fsy:FsymDg_3316, acry:AC20117_19105, psu:Psesu_0372, cdb:CDBH8_1365, rpy:Y013_23910, rca:Rcas_4043, geo:Geob_2455, psey:GU243_00475, myl:C3E77_13345